Valine, leucine, and isoleucine metabolism in Escherichia coli PA31
Subsystem of AGORA2 Escherichia coli PA31, a genome-scale metabolic model of Escherichia coli PA31, version 2.01. It holds 29 reactions and 28 genes.

reaction | equation | compartment | EC | gene rule | PMID
acyl-CoA dehydrogenase (Isobutiryl-CoA) | 2 isobutyryl-CoA(4-) + O2 → 2 2-Methylprop-2-enoyl-CoA + 2 H2O | cytosol | 1.3.8.1 | ECPA31_RS12790 | -
dihydroxy-acid dehydratase (2,3-dihydroxy-3-methylbutanoate) | (R)-2,3-Dihydroxy-3-methylbutanoate → 3-methyl-2-oxobutanoate + H2O | cytosol | 4.2.1.9 | 1005502.3.4554.peg | -
3-methyl-2-oxobutanoate synthase | 3-Carboxy-3-hydroxy-4-methylpentanoate + CoA + H+ ⇌ 3-methyl-2-oxobutanoate + Acetyl-CoA + H2O | cytosol | 2.3.3.13, 4.1.3.12 | 1005502.3.166.peg | -
Valine Transaminase | 2-Oxoglutarate + L-valine ⇌ 3-methyl-2-oxobutanoate + L-glutamate | cytosol | 2.6.1.42, 2.6.1.6 | 1005502.3.4553_18.peg | -
Valine-pyruvate aminotransferase, reversible | Pyruvate + L-valine ⇌ 3-methyl-2-oxobutanoate + L-alanine | cytosol | 2.6.1.66 | 1005502.3.4324.peg | -
Isoleucine Transaminase | 2-Oxoglutarate + L-isoleucine ⇌ 3-methyl-2-oxopentanoate + L-glutamate | cytosol | 2.6.1.42 | 1005502.3.4553_18.peg | -
2-oxoisovalerate dehydrogenase (acylating; 3-methyl-2-oxopentanoate) | 3-methyl-2-oxopentanoate + CoA + NAD+ → 2-methylbutanoyl-CoA(4-) + CO2 + NADH | cytosol | 1.2.1.25 | - | -
(S)-2-methylbutanoyl-CoA:oxygen 2,3-oxidoreductase | 2 2-methylbutanoyl-CoA(4-) + O2 → 2 2-methylcrotonoyl-CoA(4-) + 2 H2O | cytosol | 1.3.8.1 | ECPA31_RS12790 | -
Leucine Transaminase | 2-Oxoglutarate + L-leucine ⇌ 4-methyl-2-oxopentanoate + L-glutamate | cytosol | 2.6.1.42, 2.6.1.6, 2.6.1.67 | 1005502.3.4553_18.peg | -
2-oxoisovalerate dehydrogenase (acylating; 4-methyl-2-oxopentaoate) | 4-methyl-2-oxopentanoate + CoA + NAD+ ⇌ CO2 + Isovaleryl-CoA + NADH | cytosol | 1.2.1.25 | - | -
3 hydroxyisobutyrate dehydrogenase | 3-hydroxy-2-methylpropanoate + NAD+ → 2-methyl-3-oxopropanoate + H+ + NADH | cytosol | 1.1.1.31 | ECPA31_RS02795 or ECPA31_RS10400 | -
(2R,3S)-3-methylmalate:NAD+ oxidoreductase | D-erythro-3-Methylmalate + NAD+ → 2-Oxobutanoate + CO2 + NADH | cytosol | - | 1005502.3.165.peg | -
(S)-2-Aceto-2-hydroxybutanoate pyruvate-lyase (carboxylating) | 2-Oxobutanoate + Hydroxy ethyl Thiamin diphosphate ⇌ (S)-2-Aceto-2-hydroxybutanoate + Thiamine diphosphate | cytosol | 2.2.1.6 | 1005502.3.169_6.peg or 1005502.3.170_7.peg or 1005502.3.4466_7.peg or 1005502.3.4467_6.peg or 1005502.3.4551_6.peg or 1005502.3.4552_7.peg | -
(S)-2-Aceto-2-hydroxybutanoate isomerase | (S)-2-Aceto-2-hydroxybutanoate ⇌ (R)-3-Hydroxy-3-methyl-2-oxopentanoate | cytosol | 1.1.1.86, 5.4.99.3 | ECPA31_RS03160 | -
(R)-2,3-Dihydroxy-3-methylpentanoate:NADP+ oxidoreductase | (R)-2,3-Dihydroxy-3-methylpentanoate + NADP+ ⇌ (R)-3-Hydroxy-3-methyl-2-oxopentanoate + H+ + NADPH | cytosol | 1.1.1.86 | ECPA31_RS03160 | -
ketol-acid reductoisomerase (2-Acetolactate) | (S)-2-Aceto-2-hydroxybutanoate + H+ + NADPH ⇌ (R)-2,3-Dihydroxy-3-methylpentanoate + NADP+ | cytosol | 1.1.1.86 | 1005502.3.4557.peg | -
Dihydroxy-acid dehydratase (2,3-dihydroxy-3-methylpentanoate) | (R)-2,3-Dihydroxy-3-methylpentanoate → 3-methyl-2-oxopentanoate + H2O | cytosol | 4.2.1.9 | 1005502.3.4554.peg | -
pyruvatethiamin diphosphate acetaldehydetransferase | H+ + Pyruvate + Thiamine diphosphate → CO2 + Hydroxy ethyl Thiamin diphosphate | cytosol | 2.2.1.6 | ((ECPA31_RS03615 or ECPA31_RS03185 or ECPA31_RS24055) and (ECPA31_RS24060 or ECPA31_RS03610 or ECPA31_RS03190)) or ECPA31_RS23890 | -
2-Acetolactate pyruvate-lyase (carboxylating) | (S)-2-Acetolactate + Thiamine diphosphate ⇌ Hydroxy ethyl Thiamin diphosphate + Pyruvate | cytosol | 2.2.1.6 | 1005502.3.169_6.peg or 1005502.3.170_7.peg or 1005502.3.4466_7.peg or 1005502.3.4467_6.peg or 1005502.3.4551_6.peg or 1005502.3.4552_7.peg | -
Lipoamide synthase | S-Acetyldihydrolipoamide + Thiamine diphosphate → Hydroxy ethyl Thiamin diphosphate + lipoamide | cytosol | 1.2.4.1 | ECPA31_RS23890 | -
3-isopropylmalate dehydrogenase (EC 1.1.1.85) | 3-Carboxy-2-hydroxy-4-methylpentanoate + NAD+ ⇌ 3-Carboxy-4-methyl-2-oxopentanoate + H+ + NADH | cytosol | 1.1.1.85 | 1005502.3.165.peg | -
2-Oxo-4-methyl-3-carboxypentanoate decarboxylation | 3-Carboxy-4-methyl-2-oxopentanoate + H+ → 4-methyl-2-oxopentanoate + CO2 | cytosol | 1.1.1.85 | - | -
3-isopropylmalate dehydratase | 3-Carboxy-2-hydroxy-4-methylpentanoate ⇌ 2-Isopropylmaleate + H2O | cytosol | 4.2.1.33 | 1005502.3.163_16.peg or 1005502.3.164_15.peg | -
2-isopropylmalate hydratase | 2-Isopropylmaleate + H2O ⇌ 3-Carboxy-3-hydroxy-4-methylpentanoate | cytosol | 4.2.1.33 | 1005502.3.163_16.peg or 1005502.3.164_15.peg | -
ketol-acid reductoisomerase (2,3-dihydroxy-3-methylbutanoate) | (R)-2,3-Dihydroxy-3-methylbutanoate + NADP+ ⇌ (S)-2-Acetolactate + H+ + NADPH | cytosol | 1.1.1.86 | 1005502.3.4557.peg | -
(S)-2-Acetolactate isomerase | (S)-2-Acetolactate ⇌ 2-Oxo-3-hydroxyisovalerate | cytosol | 5.4.99.3, 1.1.1.86 | 1005502.3.4557.peg | -
ketol-acid reductoisomerase (2,3-dihydroxy-3-methylbutanoate) | (R)-2,3-Dihydroxy-3-methylbutanoate + NADP+ ⇌ 2-Oxo-3-hydroxyisovalerate + H+ + NADPH | cytosol | 1.1.1.86 | 1005502.3.4557.peg | -
2-Methylacetyl-CoA thiolase | 2-methylacetoacetyl-CoA(4-) + CoA → Acetyl-CoA + Propanoyl-CoA | cytosol | 2.3.1.16 | ECPA31_RS10395 or ECPA31_RS02800 | -
Methylmalonyl Coenzyme A Decarboxylase | H+ + (S)-methylmalonyl-CoA(5-) → CO2 + Propanoyl-CoA | cytosol | 4.1.1.9 | ECPA31_RS07510 | -